SRR9220375.asm1 (Gibbons-Lab/2021_microbiome_course_data): Membrane bioenergetics
Organism: an organism or community that the file does not name
5 reactions and 16 genes.
The model file names no subsystems; reactions are grouped by the subsystem or pathway that their identifiers have in BiGG, VMH, KEGG or MetaCyc, so a group may be only a fragment of its pathway.

- 2 H+ [cytosol] + Menaquinol 7 [cytosol] + 0.5 O2 [cytosol] → H2O [cytosol] + 2 H+ [extracellular space] + Menaquinone 7 [cytosol]. Menaquinol oxidase  71 protons, encoded by (k141_1320_73 and k141_1320_74) or (k141_1592_203 and k141_368_517) or (k141_1592_203 and k141_1592_49 and k141_1592_50 and k141_368_517).
- 4 H+ [cytosol] + Menaquinol 7 [cytosol] + 0.5 O2 [cytosol] → H2O [cytosol] + 4 H+ [extracellular space] + Menaquinone 7 [cytosol]. Menauinol oxidase  72 protons, encoded by k141_1320_72 and k141_1320_73 and k141_1320_74.
- FMN C17H19N4O9P + H+ + NADPH → Flavin mononucleotide reduced C17H21N4O9P + NADP+ in the cytosol. FMN reductase  NADPH dependent, encoded by k141_1592_92.
- Farnesyl diphosphate + H2O + Protoheme → Heme O C49H56FeN4O5 + Diphosphate in the cytosol. Heme O synthase (EC 2.5.1.-), encoded by k141_1320_76.
- 2 H+ [cytosol] + Menaquinol 7 [cytosol] + Nitrate [cytosol] → H2O [cytosol] + 2 H+ [extracellular space] + Menaquinone 7 [cytosol] + Nitrite [cytosol]. Nitrate reductase, encoded by k141_229_156 or (k141_1206_7 and k141_229_156) or (k141_368_207 and k141_368_210 and k141_957_19) or (k141_368_208 and k141_368_209 and k141_368_210).